One subsystem of Opt83332_1_SEED_model, Mycobacterium Tuberculosis H37Rv (wbryant/incognito), a genome-scale metabolic model of Mycobacterium tuberculosis H37Rv: 14 reactions and 15 genes.
The model file names no subsystems; reactions are grouped by the subsystem or pathway that their identifiers have in BiGG, VMH, KEGG or MetaCyc, so a group may be only a fragment of its pathway.

reaction | equation | compartment | EC | gene rule | PMID
L-aspartate oxidase | L-Aspartate + O2 → H+ + Iminoaspartate + H2O2 | cytosol | 1.4.3.16 | nadB | -
quinolinate synthase | Iminoaspartate + Glycerone-phosphate → Quinolinate + H+ + 2 H2O + Phosphate | cytosol | 2.5.1.72 | nadA | -
Nicotinate-nucleotide:pyrophosphate phosphoribosyltransferase | Quinolinate + 2 H+ + PRPP → CO2 + Nicotinate ribonucleotide + PPi | cytosol | 2.4.2.19 | nadC | -
ATP:nicotinamide-nucleotide adenylyltransferase | ATP + Nicotinate ribonucleotide ⇌ PPi + Deamido-NAD | cytosol | 2.7.7.1 | nadD | -
Deamido-NAD+:L-glutamine amido-ligase (AMP-forming) | ATP + H2O + Deamido-NAD + L-Glutamine → AMP + NAD + PPi + L-Glutamate | cytosol | 6.3.5.1 | nadE | -
Deamino-NAD+:ammonia ligase (AMP-forming) | ATP + NH3 + Deamido-NAD → AMP + NAD + PPi | cytosol | 6.3.1.5 | nadE | -
Nicotinate D-ribonucleotide:pyrophosphate phosphoribosyltransferase | Nicotinate ribonucleotide + PPi ⇌ H+ + Niacin + PRPP | cytosol | 2.4.2.11 | pncB1 or pncB2 | -
Nicotinate D-ribonucleoside:orthophosphate ribosyltransferase | Nicotinate D-ribonucleoside + Phosphate ⇌ Ribose 1-phosphate + Niacin | cytosol | 2.4.2.1 | deoD | -
N-Ribosylnicotinamide:orthophosphate ribosyltransferase | Phosphate + N-Ribosylnicotinamide ⇌ Ribose 1-phosphate + Nicotinamide | cytosol | 2.4.2.1 | deoD | -
Nicotinamide amidohydrolase | Nicotinamide + H2O → NH3 + Niacin | cytosol | 3.5.1.19 | pncA | -
NADPH:NAD+ oxidoreductase (B-specific) | NAD + NADPH ⇌ NADP + NADH | cytosol | 1.6.1.2 | (pntAa and pntAb and pntB) or sthA | -
ATP:NAD+ 2'-phosphotransferase | ATP + NAD ⇌ NADP + ADP | cytosol | 2.7.1.23 | ppnK | -
ATP:N-ribosylnicotinamide 5'-phosphotransferase | ATP + N-Ribosylnicotinamide ⇌ Nicotinamide ribonucleotide + ADP | cytosol | 2.7.1.22 | nadR | -
ATP:nicotinamide-nucleotide adenylyltransferase | Nicotinamide ribonucleotide + ATP ⇌ NAD + PPi | cytosol | 2.7.7.1 | nadD | -

Subsystem: Nicotinate and nicotinamide metabolism